Nucleotide metabolism - Actinomarinicola tropica
KEGG pathway atq01232
Organism: Actinomarinicola tropica (Prokaryotes > Bacteria > Actinomycetota > Actinomarinicola)
The steps and any description are KEGG's general ones. This genome's genes are matched to them by orthology.
Class: Pathway map

[Guanine ribonucleotide biosynthesis, IMP => GDP,GTP (module M00050, complete in this genome)]
Step 1: IMP => Xanthosine 5'-phosphate. IMP + NAD+ + H2O <=> Xanthosine 5'-phosphate + NADH + H+ (R01130, EC 1.1.1.205). Catalysed by IMP dehydrogenase: GH723_01635, GH723_01650.
Step 2: Xanthosine 5'-phosphate => GMP. ATP + Xanthosine 5'-phosphate + Ammonia <=> AMP + Diphosphate + GMP (R01230, EC 6.3.5.2). Catalysed by GMP synthase (glutamine-hydrolysing): guaA (GH723_01655). Alternatively: ATP + Xanthosine 5'-phosphate + L-Glutamine + H2O <=> AMP + Diphosphate + GMP + L-Glutamate (R01231, EC 6.3.5.2). Catalysed by GMP synthase (glutamine-hydrolysing): guaA.
Step 3: GMP <=> GDP. ATP + GMP <=> ADP + GDP (R00332, EC 2.7.4.8). Catalysed by guanylate kinase: GH723_08780.
Step 4: GDP <=> GTP. ATP + GDP <=> ADP + GTP (R00330, EC 2.7.4.6). Catalysed by nucleoside-diphosphate kinase: GH723_11715.

[Pyrimidine ribonucleotide biosynthesis, UMP => UDP/UTP,CDP/CTP (module M00052, complete in this genome)]
Step 1: UMP <=> UDP. ATP + UMP <=> ADP + UDP (R00158, EC 2.7.4.22). Catalysed by uridylate kinase: GH723_06930.
Step 2: UDP <=> UTP. ATP + UDP <=> ADP + UTP (R00156, EC 2.7.4.6). Catalysed by nucleoside-diphosphate kinase: GH723_11715.
Step 3: UTP => CTP. ATP + UTP + Ammonia <=> ADP + Orthophosphate + CTP (R00571, EC 6.3.4.2). Catalysed by CTP synthase: GH723_09050. Alternatively: ATP + UTP + L-Glutamine + H2O <=> ADP + Orthophosphate + CTP + L-Glutamate (R00573, EC 6.3.4.2). Catalysed by CTP synthase: GH723_09050.
Step 4: CTP <=> CDP. ATP + CDP <=> ADP + CTP (R00570, EC 2.7.4.6). Catalysed by nucleoside-diphosphate kinase: GH723_11715.

[Adenine ribonucleotide biosynthesis, IMP => ADP,ATP (module M00049, complete in this genome)]
Step 1: IMP => N6-(1,2-Dicarboxyethyl)-AMP. GTP + IMP + L-Aspartate <=> GDP + Orthophosphate + N6-(1,2-Dicarboxyethyl)-AMP (R01135, EC 6.3.4.4). Catalysed by adenylosuccinate synthase: GH723_17620.
Step 2: N6-(1,2-Dicarboxyethyl)-AMP => AMP. N6-(1,2-Dicarboxyethyl)-AMP <=> Fumarate + AMP (R01083, EC 4.3.2.2). Catalysed by adenylosuccinate lyase: GH723_17605.
Step 3: AMP <=> ADP. ATP + AMP <=> 2 ADP (R00127, EC 2.7.4.3). Catalysed by adenylate kinase: GH723_01465, GH723_14910.
Step 4: ADP <=> ATP. ATP + NDP <=> ADP + Nucleoside triphosphate (R00331, EC 2.7.4.6). Catalysed by nucleoside-diphosphate kinase: GH723_11715.

[Deoxyribonucleotide biosynthesis, ADP/GDP/CDP/UDP => dATP/dGTP/dCTP/dUTP (module M00053, partly present)]
Step 1: ADP => dADP. dADP + Thioredoxin disulfide + H2O <=> Thioredoxin + ADP (R02017, EC 1.17.4.1). Catalysed by ribonucleoside-diphosphate reductase alpha chain: GH723_07350.
Step 2: dADP <=> dATP. ATP + dADP <=> ADP + dATP (R01137, EC 2.7.4.6). Catalysed by nucleoside-diphosphate kinase: GH723_11715.
Step 3: New starting compound: GDP => dGDP. dGDP + Thioredoxin disulfide + H2O <=> GDP + Thioredoxin (R02019, EC 1.17.4.1). Catalysed by ribonucleoside-diphosphate reductase alpha chain: GH723_07350.
Step 4: dGDP <=> dGTP. ATP + dGDP <=> ADP + dGTP (R01857, EC 2.7.4.6). Catalysed by nucleoside-diphosphate kinase: GH723_11715.
Step 5: New starting compound: CDP => dCDP. dCDP + Thioredoxin disulfide + H2O <=> Thioredoxin + CDP (R02024, EC 1.17.4.1). Catalysed by ribonucleoside-diphosphate reductase alpha chain: GH723_07350.
Step 6: dCDP <=> dCTP. ATP + dCDP <=> ADP + dCTP (R02326, EC 2.7.4.6). Catalysed by nucleoside-diphosphate kinase: GH723_11715.
Step 7: New starting compound: UDP <=> dUDP. dUDP + Thioredoxin disulfide + H2O <=> Thioredoxin + UDP (R02018, EC 1.17.4.1). Catalysed by ribonucleoside-diphosphate reductase alpha chain: GH723_07350.
Step 8: dUDP <=> dUTP. ATP + dUDP <=> ADP + dUTP (R02331, EC 2.7.4.6). Catalysed by nucleoside-diphosphate kinase: GH723_11715.

[Pyrimidine deoxyribonucleotide biosynthesis, UDP => dTTP (module M00938, partly present)]
Step 1: UDP <=> dUDP. Reaction R02018 (GH723_07350), as in step 7 of module M00053.
Step 2: dUDP <=> dUTP. Reaction R02331 (GH723_11715), as in step 8 of module M00053.
Step 3: dUTP => dUMP. dUTP + H2O <=> dUMP + Diphosphate (R02100, EC 3.6.1.23). Catalysed by dUTP diphosphatase: GH723_00600.
Step 4: dUMP => dTMP. dUMP + 5,10-Methylenetetrahydrofolate <=> Dihydrofolate + dTMP (R02101, EC 2.1.1.45). Catalysed by thymidylate synthase: GH723_12035.
Step 5: dTMP => dTDP. ATP + dTMP <=> ADP + dTDP (R02094, EC 2.7.4.9). Catalysed by dTMP kinase: tmk (GH723_16165).
Step 6: dTDP <=> dTTP. ATP + dTDP <=> ADP + dTTP (R02093, EC 2.7.4.6). Catalysed by nucleoside-diphosphate kinase: GH723_11715.

[Adenine ribonucleotide degradation, AMP => Urate (module M00958, partly present)]
Step 1: AMP => IMP. Reaction R00181. No gene is listed for this step.
Step 2: IMP => Inosine. IMP + H2O <=> Inosine + Orthophosphate (R01126, EC 3.1.3.5). Catalysed by 5'-nucleotidase / UDP-sugar diphosphatase: GH723_09935.
Step 3: From the substrate of step 1: AMP => Adenosine. AMP + H2O <=> Adenosine + Orthophosphate (R00183, EC 3.1.3.5). Catalysed by 5'-nucleotidase / UDP-sugar diphosphatase: GH723_09935.
Step 4: Adenosine => Inosine. Adenosine + H2O <=> Inosine + Ammonia (R01560, EC 3.5.4.4). Catalysed by adenosine deaminase: GH723_13595; purine-nucleoside/S-methyl-5'-thioadenosine phosphorylase / adenosine deaminase: pgeF (GH723_18240).
Step 5: Inosine <=> Hypoxanthine. Inosine + Orthophosphate <=> Hypoxanthine + alpha-D-Ribose 1-phosphate (R01863, EC 2.4.2.1). Catalysed by purine-nucleoside phosphorylase: GH723_13690; purine-nucleoside/S-methyl-5'-thioadenosine phosphorylase / adenosine deaminase: pgeF.
Step 6: Hypoxanthine => Xanthine. Hypoxanthine + NAD+ + H2O <=> Xanthine + NADH + H+ (R01768, EC 1.17.1.4). Catalysed by xanthine dehydrogenase small subunit: GH723_16330.
Step 7: Xanthine => Urate. Xanthine + NAD+ + H2O <=> Urate + NADH + H+ (R02103, EC 1.17.1.4). Catalysed by xanthine dehydrogenase small subunit: GH723_16330.

[Guanine ribonucleotide degradation, GMP => Urate (module M00959, partly present)]
Step 1: GMP => Guanosine. GMP + H2O <=> Guanosine + Orthophosphate (R01227, EC 3.1.3.5). Catalysed by 5'-nucleotidase / UDP-sugar diphosphatase: GH723_09935.
Step 2: Guanosine <=> Guanine. Guanosine + Orthophosphate <=> Guanine + alpha-D-Ribose 1-phosphate (R02147, EC 2.4.2.1). Catalysed by purine-nucleoside phosphorylase: GH723_13690; purine-nucleoside/S-methyl-5'-thioadenosine phosphorylase / adenosine deaminase: pgeF.
Step 3: Guanine => Xanthine. Reaction R01676. No gene is listed for this step.
Step 4: Xanthine => Urate. Reaction R02103 (GH723_16330), as in step 7 of module M00958.

[Further reactions]
* AMP => Adenine. AMP + H2O <=> Adenine + D-Ribose 5-phosphate (R00182, EC 3.2.2.4). Catalysed by AMP nucleosidase: GH723_12885.
* Adenine <=> AMP. AMP + Diphosphate <=> Adenine + 5-Phospho-alpha-D-ribose 1-diphosphate (R00190, EC 2.4.2.7). Catalysed by adenine phosphoribosyltransferase: GH723_16440.
* Hypoxanthine => IMP. IMP + Diphosphate <=> Hypoxanthine + 5-Phospho-alpha-D-ribose 1-diphosphate (R01132, EC 2.4.2.8). Catalysed by hypoxanthine phosphoribosyltransferase: hpt (GH723_09215), hpt (GH723_16105).
* dGTP => Deoxyguanosine. dGTP + H2O <=> Deoxyguanosine + Triphosphate (R01856, EC 3.1.5.1). Catalysed by dGTPase: GH723_11660.
* dGMP => Deoxyguanosine. dGMP + H2O <=> Deoxyguanosine + Orthophosphate (R01968, EC 3.1.3.5). Catalysed by 5'-nucleotidase / UDP-sugar diphosphatase: GH723_09935.
* Deoxyguanosine <=> Guanine. Deoxyguanosine + Orthophosphate <=> Guanine + 2-Deoxy-D-ribose 1-phosphate (R01969, EC 2.4.2.1). Catalysed by purine-nucleoside phosphorylase: GH723_13690.
* Guanine => GMP. GMP + Diphosphate <=> Guanine + 5-Phospho-alpha-D-ribose 1-diphosphate (R01229, EC 2.4.2.8). Catalysed by hypoxanthine phosphoribosyltransferase: hpt.
* dGMP <=> dGDP. ATP + dGMP <=> ADP + dGDP (R02090, EC 2.7.4.8). Catalysed by guanylate kinase: GH723_08780.
* Uracil => UMP. UMP + Diphosphate <=> Uracil + 5-Phospho-alpha-D-ribose 1-diphosphate (R00966, EC 2.4.2.9). Catalysed by uracil phosphoribosyltransferase: GH723_13655; pyrimidine operon attenuation protein / uracil phosphoribosyltransferase: pyrR (GH723_08730).
* UMP => Uridine. UMP + H2O <=> Uridine + Orthophosphate (R00963, EC 3.1.3.5). Catalysed by 5'-nucleotidase / UDP-sugar diphosphatase: GH723_09935.
* CMP => Cytidine. CMP + H2O <=> Cytidine + Orthophosphate (R00511, EC 3.1.3.5). Catalysed by 5'-nucleotidase / UDP-sugar diphosphatase: GH723_09935.
* CMP <=> CDP. ATP + CMP <=> ADP + CDP (R00512, EC 2.7.4.25). Catalysed by CMP/dCMP kinase: GH723_09120.
* Cytidine => Uridine. Cytidine + H2O <=> Uridine + Ammonia (R01878, EC 3.5.4.5). Catalysed by cytidine deaminase: GH723_10120, GH723_13560.
* dUMP => dUDP. ATP + dUMP <=> ADP + dUDP (R02098, EC 2.7.4.9). Catalysed by dTMP kinase: tmk.
* dUMP => Deoxyuridine. dUMP + H2O <=> Deoxyuridine + Orthophosphate (R02102, EC 3.1.3.5). Catalysed by 5'-nucleotidase / UDP-sugar diphosphatase: GH723_09935.
* Deoxyuridine => dUMP. ATP + Deoxyuridine <=> ADP + dUMP (R02099, EC 2.7.1.21). Catalysed by thymidine kinase: GH723_07970.
* dCMP => Deoxycytidine. dCMP + H2O <=> Deoxycytidine + Orthophosphate (R01664, EC 3.1.3.5). Catalysed by 5'-nucleotidase / UDP-sugar diphosphatase: GH723_09935.
* dCMP <=> dCDP. ATP + dCMP <=> ADP + dCDP (R01665, EC 2.7.4.25). Catalysed by CMP/dCMP kinase: GH723_09120.
* Deoxycytidine => Deoxyuridine. Deoxycytidine + H2O <=> Deoxyuridine + Ammonia (R02485, EC 3.5.4.5). Catalysed by cytidine deaminase: GH723_10120, GH723_13560.
* dCTP => dUTP. dCTP + H2O <=> dUTP + Ammonia (R02325, EC 3.5.4.13). Catalysed by dCTP deaminase: GH723_17740.
* dTMP => Thymidine. dTMP + H2O <=> Thymidine + Orthophosphate (R01569, EC 3.1.3.5). Catalysed by 5'-nucleotidase / UDP-sugar diphosphatase: GH723_09935.
* Thymidine => dTMP. ATP + Thymidine <=> ADP + dTMP (R01567, EC 2.7.1.21). Catalysed by thymidine kinase: GH723_07970.
* Thymidine <=> Thymine. Thymidine + Orthophosphate <=> Thymine + 2-Deoxy-D-ribose 1-phosphate (R01570, EC 2.4.2.4). Catalysed by thymidine phosphorylase: GH723_13555.
* dTTP => dTMP. dTTP + H2O <=> dTMP + Diphosphate (R11323, EC 3.6.1.-). Catalysed by nucleoside triphosphate pyrophosphatase: GH723_17965.
* Adenosine <=> Adenine. Adenosine + Orthophosphate <=> Adenine + alpha-D-Ribose 1-phosphate (R01561, EC 2.4.2.1). Catalysed by purine-nucleoside phosphorylase: GH723_13690; purine-nucleoside/S-methyl-5'-thioadenosine phosphorylase / adenosine deaminase: pgeF.
* Xanthine => Xanthosine 5'-phosphate. Xanthosine 5'-phosphate + Diphosphate <=> Xanthine + 5-Phospho-alpha-D-ribose 1-diphosphate (R02142, EC 2.4.2.8). Catalysed by hypoxanthine phosphoribosyltransferase: hpt.
* Xanthosine 5'-phosphate => Xanthosine. Xanthosine 5'-phosphate + H2O <=> Xanthosine + Orthophosphate (R02719, EC 3.1.3.5). Catalysed by 5'-nucleotidase / UDP-sugar diphosphatase: GH723_09935.
* Xanthosine <=> Xanthine. Xanthosine + Orthophosphate <=> Xanthine + alpha-D-Ribose 1-phosphate (R02297, EC 2.4.2.1). Catalysed by purine-nucleoside phosphorylase: GH723_13690.
* UTP => UMP. UTP + H2O <=> UMP + Diphosphate (R00662, EC 3.6.1.-). Catalysed by nucleoside triphosphate pyrophosphatase: GH723_17965.
* CTP => CMP. CTP + H2O <=> CMP + Diphosphate (R00515, EC 3.6.1.-). Catalysed by nucleoside triphosphate pyrophosphatase: GH723_17965.
* XTP => Xanthosine 5'-phosphate. XTP + H2O <=> Xanthosine 5'-phosphate + Diphosphate (R02720, EC 3.6.1.66). Catalysed by XTP/dITP diphosphohydrolase: rdgB (GH723_12010).
* dIDP <=> dITP. ATP + dIDP <=> ADP + dITP (R03530, EC 2.7.4.6). Catalysed by nucleoside-diphosphate kinase: GH723_11715.
* dITP => 2'-Deoxyinosine 5'-phosphate. dITP + H2O <=> 2'-Deoxyinosine 5'-phosphate + Diphosphate (R03531, EC 3.6.1.66). Catalysed by XTP/dITP diphosphohydrolase: rdgB.
* 2'-Deoxyinosine 5'-phosphate => Deoxyinosine. 2'-Deoxyinosine 5'-phosphate + H2O <=> Deoxyinosine + Orthophosphate (R12958, EC 3.1.3.5). Catalysed by 5'-nucleotidase / UDP-sugar diphosphatase: GH723_09935.
* Deoxyinosine <=> Hypoxanthine. Deoxyinosine + Orthophosphate <=> Hypoxanthine + 2-Deoxy-D-ribose 1-phosphate (R02748, EC 2.4.2.1). Catalysed by purine-nucleoside phosphorylase: GH723_13690.
* IDP <=> ITP. ATP + IDP <=> ADP + ITP (R00722, EC 2.7.4.6). Catalysed by nucleoside-diphosphate kinase: GH723_11715.
* dAMP <=> dADP. ATP + dAMP <=> ADP + dADP (R01547, EC 2.7.4.3). Catalysed by adenylate kinase: GH723_01465, GH723_14910.
* dAMP => Deoxyadenosine. dAMP + H2O <=> Deoxyadenosine + Orthophosphate (R02088, EC 3.1.3.5). Catalysed by 5'-nucleotidase / UDP-sugar diphosphatase: GH723_09935.
* Deoxyadenosine => Deoxyinosine. Deoxyadenosine + H2O <=> Deoxyinosine + Ammonia (R02556, EC 3.5.4.4). Catalysed by adenosine deaminase: GH723_13595.
* Deoxyadenosine <=> Adenine. Deoxyadenosine + Orthophosphate <=> Adenine + 2-Deoxy-D-ribose 1-phosphate (R02557, EC 2.4.2.1). Catalysed by purine-nucleoside phosphorylase: GH723_13690.

[Modules complete in this genome]
* Adenine ribonucleotide biosynthesis, IMP => ADP,ATP (M00049)
* Guanine ribonucleotide biosynthesis, IMP => GDP,GTP (M00050)
* Pyrimidine ribonucleotide biosynthesis, UMP => UDP/UTP,CDP/CTP (M00052)
